Nitrobacter_winogradskyi_Nb-255_SEED_model (chaplenf/microBiome-v3.4): genome-scale metabolic model of Nitrobacter winogradskyi
File Nwino3G.xml in the GitHub repository chaplenf/microBiome-v3.4.

The model has 1130 reactions, 1070 metabolites and 578 genes. Metabolites by compartment: cytosol 978, extracellular 88, periplasm 2, boundary 2.
The model file names no subsystems; reactions are grouped by the subsystem or pathway that their identifiers have in BiGG, VMH, KEGG or MetaCyc, so a group may be only a fragment of its pathway.

Subsystems (reactions, genes):
- Reactions with no subsystem: 328, 191
- Transport: 80, 65
- Purine metabolism: 54, 26
- Exchange and demand reactions: 43, 0
- Fatty acid biosynthesis: 38, 9
- Pyrimidine metabolism: 32, 25
- Cysteine and methionine metabolism: 30, 10
- Arginine and proline metabolism: 26, 13
- Glycine, serine and threonine metabolism: 23, 19
- Phenylalanine, tyrosine and tryptophan biosynthesis: 22, 17
- Glycolysis / Gluconeogenesis: 18, 16
- Lipopolysaccharide biosynthesis: 18, 13
- Fatty acid elongation: 18, 5
- Valine, leucine and isoleucine degradation: 17, 14
- Porphyrin and chlorophyll metabolism: 17, 14
- Ubiquinone and other terpenoid-quinone biosynthesis: 16, 8
- Pantothenate and CoA biosynthesis: 15, 8
- Alanine, aspartate and glutamate metabolism: 14, 11
- Valine, leucine and isoleucine biosynthesis: 13, 8
- Glyoxylate and dicarboxylate metabolism: 13, 13
- Terpenoid backbone biosynthesis: 13, 7
- Folate biosynthesis: 13, 8
- One carbon pool by folate: 12, 4
- Histidine metabolism: 12, 13
- Glycerophospholipid metabolism: 12, 3
- Amino sugar and nucleotide sugar metabolism: 11, 11
- Pentose phosphate pathway: 11, 10
- Fatty Acid Degradation: 11, 6
- Vitamin B6 metabolism: 11, 7
- Lysine biosynthesis: 11, 10
- Citrate cycle (TCA cycle): 11, 9
- Riboflavin metabolism: 10, 6
- Nicotinate and nicotinamide metabolism: 10, 9
- Nitrogen metabolism: 10, 5
- Pyruvate metabolism: 9, 6
- Glutathione metabolism: 9, 8
- Thiamine metabolism: 9, 7
- Starch and sucrose metabolism: 8, 3
- Lysine degradation: 7, 4
- Peptidoglycan biosynthesis: 6, 4
- Streptomycin biosynthesis: 6, 6
- Carbon fixation in photosynthetic organisms: 6, 10
- Sulfur metabolism: 5, 4
- beta-Alanine metabolism: 5, 3
- Fructose and mannose metabolism: 5, 3
- Propanoate metabolism: 5, 3
- Biotin metabolism: 4, 4
- Glycerolipid metabolism: 3, 1
- superpathway of chorismate metabolism: 3, 1
- D-Glutamine and D-glutamate metabolism: 3, 3
- Phenylalanine metabolism: 3, 4
- Carotenoid biosynthesis: 3, 3
- Synthesis and degradation of ketone bodies: 3, 4
- Methane metabolism: 2, 4
- Lipid A-core biosynthesis (E. coli K-12): 2, 2
- D-Alanine metabolism: 2, 2
- Pentose and glucuronate interconversions: 2, 3
- glycerol-3-phosphate to cytochrome bo oxidase electron transfer: 2, 1
- Inositol phosphate metabolism: 2, 1
- heptadecane biosynthesis: 1, 0
- ATP biosynthesis: 1, 9
- superpathway of (Kdo)2-lipid A biosynthesis: 1, 1
- Tropane, piperidine and pyridine alkaloid biosynthesis: 1, 0
- aminopropanol phosphate biosynthesis II: 1, 0
- superpathway of phospholipid biosynthesis I (bacteria): 1, 2
- superpathway of histidine, purine, and pyrimidine biosynthesis: 1, 1
- pyruvate fermentation to hexanol (engineered): 1, 2
- (aminomethyl)phosphonate degradation: 1, 1
- L-lysine biosynthesis I: 1, 2
- Carbon fixation pathways in prokaryotes: 1, 4
- L-valine degradation I: 1, 1
- catechol degradation to beta-ketoadipate: 1, 1
- ophiobolin F biosynthesis: 1, 1
- rubber biosynthesis: 1, 1
- aerobic respiration I (cytochrome c): 1, 4
- Cyanoamino acid metabolism: 1, 1
- trehalose biosynthesis I: 1, 1
- Galactose metabolism: 1, 3
- pentose phosphate pathway (oxidative branch) I: 1, 1
- superoxide radicals degradation: 1, 2
- Benzoate degradation: 1, 1
- Taurine and hypotaurine metabolism: 1, 1

Biomass reaction Biomass: 0.531953 L-Alanine + 0.306309 L-Arginine + 0.249625 L-Asparagine + 0.249625 L-Aspartate + 0.094836 L-Cysteine + 0.272517 L-Glutamate + 0.272517 L-Glutamine + 0.634419 Glycine + 0.098106 L-Histidine + 0.300859 L-Isoleucine + 0.466549 L-Leucine + 0.355362 L-Lysine + 0.15915 L-Methionine + 0.191852 L-Phenylalanine + 0.228914 L-Proline + 0.223464 L-Serine + 0.262706 L-Threonine + 0.058864 L-Tryptophan + 0.142799 L-Tyrosine + 0.438207 L-Valine + 0.01961 dATP + 0.020248 dCTP + 0.020248 dGTP + 0.01961 TTP + 1059.94 ATP + 0.102603 CTP + 0.165305 GTP + 0.110746 UTP + 0.07401 Glycogen + 0.010292 Peptidoglycan polymer (n subunits) + 0.006444 core oligosaccharide lipid A + 0.001713 Phosphatidylglycerophosphate dihexadecanoyl + 0.026452 Phosphatidylglycerophosphate dioctadec-11-enoyl + 0.007136 phosphatidylethanolamine dihexadecanoyl + 0.11022 phosphatidylethanolamine dioctadec-11-enoyl + 0.000476 cardiolipin tetrahexadecanoyl + 0.007348 cardiolipin tetraoctadec-11-enoyl + 0.148874 K+ + 0.009925 NH3 + 0.006617 Mg_Mg + 0.00397 Ca2+ + 0.005955 Fe2+ + 0.005955 fe3 + 0.002647 Cu2+ + 0.00397 Cl- + 0.003308 Sulfate + 0.003308 Phosphate + 0.027803 Putrescine + 0.005758 Spermidine + 0.000221 Acetyl-CoA + 0.000132 CoA + 7.8e-05 Succinyl-CoA + 2.5e-05 Malonyl-CoA + 0.001412 NAD + 8.8e-05 NADP + 3.5e-05 NADH + 0.000265 NADPH + 0.000177 FAD + 0.000177 Tetrahydrofolate + 0.000177 cpd000347 + 0.000177 5-Methyltetrahydrofolate + 0.000177 TPP + 0.000177 Ubiquinone-8 + 0.000177 2-Demethylmenaquinol 8 + 0.000177 Menaquinol 8 + 0.000177 Pyridoxal phosphate + 0.000177 Heme + 0.000177 hemeO + 0.000177 Siroheme + 0.000177 GSH + 5.5e-05 Bactoprenyl diphosphate + 0.000177 10-Formyltetrahydrofolate + 0.000177 Chorismate + 0.000177 S-Adenosyl-L-methionine + 0.000177 Riboflavin + 54.613 H2O + Protein biosynthesis + DNA replication + RNA transcription => 1059.81 ADP + 1059.81 H+ + 1058.81 Phosphate + 0.7498 PPi + Biomass + 0.010292 Peptidoglycan polymer (n-1 subunits) + 0.07401 glycogen(n-1)